Penicillin and cephalosporin biosynthesis in an organism that the file does not name
Subsystem of halo_keggmodel_1 (Halo-GEM), a genome-scale metabolic model of an organism that the file does not name. It holds 3 reactions and 15 genes.

reaction | equation | compartment | EC | gene rule | PMID
R03062: Cephalosporin-C acetylhdrolase | H2O + Cephalosporin C <-> Acetate + Deacetylcephalosporin C | system | 3.1.1.41 | g0879 or g3211 or g3870 or g1555 or g3254 or g0225 | -
R05303: rxn03615 | S-Adenosyl-L-homocysteine + Cephamycin C <-> S-Adenosyl-L-methionine + 7a-Hydroxy-O-carbamoyl-deacetylcephalosporin C | system | - | g1346 | -
R06363: Penicillin hydrolase | H2O + Penicillin <-> Penicilloic acid | system | 3.5.2.6 | g0645 or g1402 or g0512 or g0514 or g3618 or g1372 or g3565 or g3561 | -